One subsystem of AGORA2 Streptococcus agalactiae LMG 15081, a genome-scale metabolic model of Streptococcus agalactiae LMG 15081, version 2.01: 5 reactions and 10 genes.

- S-Alkyl-L-cysteine S-oxide ⇌ 2-aminoacrylic acid + Alkyl sulfenate in the cytosol. S-Alkyl-L-cysteine S-oxide alkyl-sulfenate-lyase, encoded by SAG0081_RS119320 or WP_000568321.1.
- 2 Aryl thiol + Hydroperoxide ⇌ H2O + alcohol + Oxidized thiol-containing reductant (R-S-S-R) in the cytosol. thiol-containing-reductant:hydroperoxide oxidoreductase, encoded by ahpC.
- Acetoacetate + Coenzyme M + NADP+ ⇌ CO2 + NADPH + 2-(2-Oxopropylthio)ethanesulfonate in the cytosol. 2-mercaptoethanesulfonate,acetoacetate:NADP+ oxidoreductase, encoded by WP_000272353.1.
- H+ + NADPH + Oxidized thioredoxin ⇌ NADP+ + Reduced thioredoxin in the cytosol. Thioredoxin reductase (EC 1.8.1.9), encoded by SAG0081_RS114735 or SAG0081_RS113415.
- 2 Reduced glutathione + thiosulfate(2-) ⇌ Oxidized glutathione + Hydrogen sulfide + Sulfite in the cytosol. Thiosulfate thiol sulfurtransferase, encoded by SAG0081_RS114055 or WP_000863502.1 or WP_000173346.1 or WP_000639603.1.

Genes: SAG0081_RS119320, WP_000568321.1, ahpC, WP_000272353.1, SAG0081_RS114735, SAG0081_RS113415, SAG0081_RS114055, WP_000863502.1, WP_000173346.1, WP_000639603.1

Subsystem: Sulfur metabolism